Galactose metabolism in Pseudomonas aeruginosa PAO1
Subsystem of genome-scale metabolic model for Pseudomonas aeruginosa PAO1 (medeirosfilho1/Integration-paeruginosa), a genome-scale metabolic model of Pseudomonas aeruginosa PAO1. It holds 4 reactions and 3 genes.

- UDP-glucose + D-Galactose 1-phosphate <=> UDP-galactose + Glucose-1-phosphate in the cytosol. UDPglucose:alpha-D-galactose-1-phosphate uridylyltransferase (EC 2.7.7.12), no gene assigned. PROTEIN_ASSOCIATION: null
PROTEIN_CLASS: 2.7.7.12
SOURCE: iMO1056
DGR: 0
DGR_ERROR: 2
KEGG: R00955
METACYC: GALACTURIDYLYLTRANS-RXN.c.plantexp.CPD-12575
BIGG: GAL7_2|UGLT
IMO1056: UGLT
KEGG_PATHWAY: Galactose metabolism|Amino sugar and nucleotide sugar metabolism
METACYC_PATHWAY: Activation-Inactivation-Interconversion|Biosynthesis|CARBO-BIOSYNTHESIS|COLANSYN-PWY|Carbohydrates-Biosynthesis|Carbohydrates-Degradation|Cell-Structure-Biosynthesis|Degradation|GALACTOSE-DEGRADATION|Interconversion|PWY-5114|PWY-6317|PWY-6527|SUGAR-NUCLEOTIDES|Sugars-And-Polysaccharides
MODELSEED_PATHWAY: null
REFEREN
- H2O + N-Acetyl-D-galactosamine 6-phosphate => Acetate + D-Galactosamine 6-phosphate in the cytosol. N-Acetyl-D-galactosamine 6-phosphate amidohydrolase (EC 3.5.1.25), encoded by PA3758. PROTEIN_ASSOCIATION: PA3758
PROTEIN_CLASS: 3.5.1.25
SOURCE: Curation
DGR: -2
DGR_ERROR: 0.98
KEGG: R05168
METACYC: 3.5.1.80-RXN.c
BIGG: null
IMO1056: null
KEGG_PATHWAY: null
METACYC_PATHWAY: null
MODELSEED_PATHWAY: null
REFERENCES: null
- H2O + D-Galactosamine 6-phosphate => NH3 + D-Tagatose 6-phosphate in the cytosol. rxn11877 (EC 5.3.1.-), encoded by PA3759. PROTEIN_ASSOCIATION: PA3759
PROTEIN_CLASS: 3.5.99.-
SOURCE: Curation
DGR: 1.58
DGR_ERROR: 0.96
KEGG: R08365
METACYC: RXN-13548
BIGG: null
IMO1056: null
KEGG_PATHWAY: null
METACYC_PATHWAY: null
MODELSEED_PATHWAY: null
REFERENCES: null
- ATP + D-Tagatose 6-phosphate => ADP + D-Tagatose 1,6-biphosphate in the cytosol. ATP:D-tagatose-6-phosphate 1-phosphotransferase (EC 2.7.1.11, 2.7.1.144, 2.7.1.56), encoded by fruK. PROTEIN_ASSOCIATION: FruK
PROTEIN_CLASS: 2.7.1.56
SOURCE: iMO1056|Opt208964
DGR: -14.03
DGR_ERROR: 0.24
KEGG: R03236
METACYC: TAGAKIN-RXN.c
BIGG: null
IMO1056: PFK_2
KEGG_PATHWAY: Galactose metabolism
METACYC_PATHWAY: Carbohydrates-Degradation|Degradation|GALACTITOLCAT-PWY|GALACTOSE-DEGRADATION|LACTOSE-DEG|LACTOSECAT-PWY|SECONDARY-METABOLITE-DEGRADATION|SUGAR-ALCOHOLS-DEG|Sugar-Derivatives|Sugars-And-Polysaccharides
MODELSEED_PATHWAY: Scenario:Lactose and Galactose Uptake and Utilization/Lactose6P to Galactose6P and Glucose;Scenario:Lactose and Galactose Uptake and Utilization/Galactose6P to G

Genes: fruK, PA3758, PA3759